Model Exported from COBRA Toolbox (emilpaulitz/PCM): MetaCyc:L-tryptophan biosynthesis
Organism: an organism or community that the file does not name
13 reactions and 10 genes.

- Glutamine + Chorismate -> Pyruvate + Glutamate + H+, proton + Anthranilate in the chloroplast. Chorismate pyruvate-lyase (amino-accepting) (EC 4.1.3.27), encoded by At3g55870 and ATN13_2G28880 and ATN13_5G56810. GPR curated from Uniprot stating that this enzyme is aheterotetramer, and a phylogenetic tree from an MSA of allgenes from KEGG associated to this reaction to find out whichof the genes not manually curated in Uniprot is an isoform ofwhich manually curated subunit.
- 2 H+, proton + Glyceraldehyde 3-phosphate + Indole -> Indoleglycerol phosphate in the chloroplast. (1S,2R)-1-C-(indol-3-yl)glycerol 3-phosphate D-glyceraldehyde-3-phosphate-lyase (reversible) (EC 4.2.1.20), encoded by ATN13_3G50190 and ATN13_4G34200.
- Indoleglycerol phosphate -> 2 H+, proton + Glyceraldehyde 3-phosphate + Indole in the chloroplast. (1S,2R)-1-C-(indol-3-yl)glycerol 3-phosphate D-glyceraldehyde-3-phosphate-lyase (EC 4.2.1.20), encoded by ATN13_3G50190 and ATN13_4G34200.
- 2 H+, proton + Glyceraldehyde 3-phosphate + Indole -> Indoleglycerol phosphate in the chloroplast. (1S,2R)-1-C-(indol-3-yl)glycerol 3-phosphate D-glyceraldehyde-3-phosphate-lyase (reversible) (EC 4.2.1.20), encoded by ATN13_3G50190 and ATN13_5G53860.
- Indoleglycerol phosphate -> 2 H+, proton + Glyceraldehyde 3-phosphate + Indole in the chloroplast. (1S,2R)-1-C-(indol-3-yl)glycerol 3-phosphate D-glyceraldehyde-3-phosphate-lyase (EC 4.2.1.20), encoded by ATN13_3G50190 and ATN13_5G53860.
- 3 H+, proton + N-(5-Phospho-D-ribosyl)anthranilate -> 1-(2-Carboxyphenylamino)-1-deoxy-D-ribulose 5-phosphate in the chloroplast. N-(5-Phospho-beta-D-ribosyl)anthranilate ketol-isomerase (EC 5.3.1.24), encoded by ATN13_1G36330.
- 1-(2-Carboxyphenylamino)-1-deoxy-D-ribulose 5-phosphate -> H2O, water + Indoleglycerol phosphate + CO2, carbon dioxide in the chloroplast. 1-(2-Carboxyphenylamino)-1-deoxy-D-ribulose-5-phosphate carboxy-lyase(cyclizing) (EC 4.1.1.48), no gene assigned.
- 3 H+, proton + N-(5-Phospho-D-ribosyl)anthranilate -> 1-(2-Carboxyphenylamino)-1-deoxy-D-ribulose 5-phosphate in the chloroplast. N-(5-Phospho-beta-D-ribosyl)anthranilate ketol-isomerase (EC 5.3.1.24), encoded by ATN13_5G14350.
- Indole + Serine -> H2O, water + L-Tryptophan in the chloroplast. L-serine hydro-lyase (adding indole; L-tryptophan-forming) (EC 4.2.1.20), encoded by ATN13_3G50190 and ATN13_4G34200.
- Indole + Serine -> H2O, water + L-Tryptophan in the chloroplast. L-serine hydro-lyase (adding indole; L-tryptophan-forming) (EC 4.2.1.20), encoded by ATN13_3G50190 and ATN13_5G53860.
- Anthranilate + 5-Phosphoribosyl 1-pyrophosphate -> Diphosphate, Pyrophosphate + N-(5-Phospho-D-ribosyl)anthranilate in the chloroplast. N-(5-Phospho-D-ribosyl)anthranilate:pyrophosphate phosphoribosyl-transferase (reversible) (EC 2.4.2.18), encoded by ATN13_5G25710.
- Diphosphate, Pyrophosphate + N-(5-Phospho-D-ribosyl)anthranilate -> Anthranilate + 5-Phosphoribosyl 1-pyrophosphate in the chloroplast. N-(5-Phospho-D-ribosyl)anthranilate:pyrophosphate phosphoribosyl-transferase (EC 2.4.2.18), encoded by ATN13_5G25710.
- Glutamine + Chorismate -> Pyruvate + Glutamate + H+, proton + Anthranilate in the chloroplast. Chorismate pyruvate-lyase (amino-accepting) (EC 4.1.3.27), encoded by At5g05730 and ATN13_2G28880 and ATN13_5G56810. GPR curated from Uniprot stating that this enzyme is aheterotetramer, and a phylogenetic tree from an MSA of allgenes from KEGG associated to this reaction to find out whichof the genes not manually curated in Uniprot is an isoform ofwhich manually curated subunit.